# Cardiolipin Biosynthesis CL(i-14:0/24:0/25:0/25:0) (SMP0345278, PW351019)

Organism: Mus musculus
Category: Metabolite Pathway / Metabolic
Propagated by homology from PW290125

## Description
Cardiolipin (CL) is an important component of the inner mitochondrial membrane where it constitutes about 20% of the total lipid composition. It is essential for the optimal function of numerous enzymes that are involved in mitochondrial energy metabolism (Wikipedia). Cardiolipin biosynthesis occurs mainly in the mitochondria, but there also exists an alternative synthesis route for CDP-diacylglycerol that takes place in the endoplasmic reticulum. This second route may supplement this pathway. All membrane-localized enzymes are coloured dark green in the image. First, dihydroxyacetone phosphate (or glycerone phosphate) from glycolysis is used by the cytosolic enzyme glycerol-3-phosphate dehydrogenase [NAD(+)] to synthesize sn-glycerol 3-phosphate. Second, the mitochondrial outer membrane enzyme glycerol-3-phosphate acyltransferase esterifies an acyl-group to the sn-1 position of sn-glycerol 3-phosphate to form 1-acyl-sn-glycerol 3-phosphate (lysophosphatidic acid or LPA). Third, the enzyme 1-acyl-sn-glycerol-3-phosphate acyltransferase converts LPA into phosphatidic acid (PA or 1,2-diacyl-sn-glycerol 3-phosphate) by esterifying an acyl-group to the sn-2 position of the glycerol backbone. PA is then transferred to the inner mitochondrial membrane to continue cardiolipin synthesis. Fourth, magnesium-dependent phosphatidate cytidylyltransferase catalyzes the conversion of PA into CDP-diacylglycerol. Fifth, CDP-diacylglycerol--glycerol-3-phosphate 3-phosphatidyltransferase synthesizes phosphatidylglycerophosphate (PGP). Sixth, phosphatidylglycerophosphatase and protein-tyrosine phosphatase dephosphorylates PGP to form phosphatidylglycerol (PG). Last, cardiolipin synthase catalyzes the synthesis of cardiolipin by transferring a phosphatidyl group from a second CDP-diacylglycerol to PG. It requires a divalent metal cation cofactor.

## Proteins
Glycerol-3-phosphate dehydrogenase [NAD(+)], cytoplasmic (Gpd1, P13707); Glycerol-3-phosphate dehydrogenase [NAD(+)], cytoplasmic (Gpd1, Q5DTS5); 1-Acyl-sn-glycerol-3-phosphate acyltransferase epsilon (Agpat5, Q9D1E8); 1-acyl-sn-glycerol-3-phosphate acyltransferase epsilon (Agpat5, Q8CGN6); Phosphatidate cytidylyltransferase 2 (Cds2, Q99L43); Phosphatidate cytidylyltransferase 2 (Cds2, Q6NSU1); CDP-diacylglycerol--glycerol-3-phosphate 3-phosphatidyltransferase, mitochondrial (Pgs1, Q8BHF7); CDP-diacylglycerol--glycerol-3-phosphate 3-phosphatidyltransferase, mitochondrial (Pgs1, Q8R4R7); Phosphatidylglycerophosphatase and protein-tyrosine phosphatase 1 (Ptpmt1, Q66GT5); Phosphatidylglycerophosphatase and protein-tyrosine phosphatase 1 (Ptpmt1, Q9D622); Glycerol-3-phosphate acyltransferase; Cardiolipin synthase

## Genes in the diagram
Gpam, Crls1

## Metabolites
CDP-DG(25:0/25:0); Coenzyme A; Cytidine monophosphate; Cytidine triphosphate; Dihydroxyacetone phosphate; Glycerol 3-phosphate; Hydrogen Ion; Isotetradecanoyl-CoA; LysoPA(i-14:0/0:0); NAD; NADH; PG(16:0/16:0); Phosphate; Pyrophosphate; Tetracosanoyl-CoA  ; Water

## Reactions among these elements
1. Dihydroxyacetone phosphate + NADH => Glycerol 3-phosphate + NAD; catalysed by Glycerol-3-phosphate dehydrogenase [NAD(+)], cytoplasmic (Gpd1)
2. Isotetradecanoyl-CoA + Glycerol 3-phosphate => Coenzyme A + LysoPA(i-14:0/0:0); catalysed by Glycerol-3-phosphate acyltransferase

## References
PMID 3027100, PMID 3755721, PMID 3015943, PMID 1721057, PMID 16682971, PMID 16141072